AGORA2 Staphylococcus aureus M0646: Butanoate metabolism
Organism: Staphylococcus aureus M0646
5 reactions and 5 genes.

reaction | equation | compartment | EC | gene rule | PMID
ACLDC: acetolactate decarboxylase | (S)-2-Acetolactate + H+ -> (R)-Acetoin + CO2 | cytosol | 4.1.1.5 | B709_RS06845 or B709_RS08760 | -
ACTNDH: acetoin dehydrogenase complex | (R)-Acetoin + CoA + NAD+ <-> Acetaldehyde + Acetyl-CoA + H+ + NADH | cytosol | 2.3.1.190 | - | -
BTDD_RR: R R butanediol dehydrogenase | R R 2 3 Butanediol + NAD+ <-> (R)-Acetoin + H+ + NADH | cytosol | 1.1.1.4 | B709_RS09865 | -
ACOAD1: acyl-CoA dehydrogenase (butanoyl-CoA) | crotonoyl-CoA(4-) + H+ + NADH <-> Butanoyl-CoA + NAD+ | cytosol | 1.3.8.1 | B709_RS07215 or B709_RS10105 | -
ACOAD2: acyl-CoA dehydrogenase (hexanoyl-CoA) | H+ + trans-Hex-2-enoyl-CoA + NADH <-> Hexanoyl-CoA (n-C6:0CoA) + NAD+ | cytosol | 1.3.8.1 | B709_RS07215 or B709_RS10105 | -

Genes: B709_RS06845, B709_RS08760, B709_RS07215, B709_RS10105, B709_RS09865